One subsystem of metaCycRxns (SysBioChalmers/RAVEN), a genome-scale metabolic model of an organism or community that the file does not name: 4 reactions.

1. rxn00398, EC 1.4.3.25
   L-Arginine + O2 + H2O → NH3 + 2-Oxo-5-guanidinopentanoate + H2O2

2. 2-oxo-5-Guanidinopentanoate carboxy-lyase, EC 4.1.1.75
   2-Oxo-5-guanidinopentanoate + H+ → CO2 + 4-Guanidinobutanal

3. 4-Guanidinobutanal:NAD+ 1-oxidoreductase, EC 1.2.1.54
   4-Guanidinobutanal + NAD + H2O → 4-Guanidinobutanoate + NADH + 2 H+

4. 4-Guanidinobutanoate amidinohydrolase, EC 3.5.3.7
   4-Guanidinobutanoate + H2O → GABA + Urea

Subsystem: L-arginine degradation VIII (arginine oxidase pathway)